Lipid Metabolism in an organism or community that the file does not name
Subsystem of GCF_964242455.1 (pascalaldo/bigg_models_data), a genome-scale metabolic model of an organism or community that the file does not name. It holds 3 reactions and 3 genes.
The model file names no subsystems; reactions are grouped by the subsystem or pathway that their identifiers have in BiGG, VMH, KEGG or MetaCyc, so a group may be only a fragment of its pathway.

reaction | equation | compartment | EC | gene rule | PMID
Glycerate kinase | ATP + (R)-Glycerate → 3-Phospho-D-glycerate + ADP + H+ | cytosol | - | CLOINNGCF_964242455_10430 | -
Glycerol kinase (reversible) | ATP + Glycerol → ADP + Glycerol 3-phosphate + H+ | cytosol | - | CLOINNGCF_964242455_00095 | -
NAD diphosphatase, peroxisomal | H2O + NAD+ ⇌ AMP + NMN + 2 H+ | cytosol | - | CLOINNGCF_964242455_16420 | -